Starch and sucrose metabolism in Anaerococcus obesiensis == vaginalis (metagenomic species pangenome msp_1336)
Subsystem of Gut microbiome atlas model msp_1336, a genome-scale metabolic model of Anaerococcus obesiensis == vaginalis (metagenomic species pangenome msp_1336). It holds 11 reactions.
The model file names no subsystems; reactions are grouped by the subsystem or pathway that their identifiers have in BiGG, VMH, KEGG or MetaCyc, so a group may be only a fragment of its pathway.

1. beta-D-Glucose 1-phosphate 1,6-phosphomutase, EC 5.4.2.6
   beta-D-Glucose 1-phosphate <=> beta-D-Glucose 6-phosphate  (cytosol)

2. Protein-N(pai)-phosphohistidine:sugar N(pai)-phosphotransferase, EC 2.7.1.69
   H+ + Sucrose + Protein N-pros-phosphohistidine => 6-Phosphosucrose + Protein histidine  (cytosol)

3. 1,4-alpha-D-Glucan:orthophosphate alpha-D-glucosyltransferase, EC 2.4.1.1
   Phosphate + H+ + Starch <=> Glucose-1-phosphate + Amylose  (cytosol)

4. ATP:alpha-D-glucose-1-phosphate adenyltransferase, EC 2.7.7.27
   ATP + Glucose-1-phosphate <=> PPi + ADPglucose  (cytosol)

5. CTP:D-glucose-1-phosphate cytidylyltransferase, EC 2.7.7.33
   CTP + Glucose-1-phosphate <=> PPi + CDP-glucose  (cytosol)

6. rxn11965, EC 2.7.1.69
   H+ + TRHL + Protein N-pros-phosphohistidine => Trehalose 6-phosphate + Protein histidine  (cytosol)

7. 1,4-alpha-D-Glucan maltohydrolase, EC 3.2.1.2
   Starch => 4 D-Glucose + Maltose  (cytosol)

8. Amylomaltase (maltotriose), EC 2.4.1.25
   Maltose + Amylotriose <=> D-Glucose + Maltotetraose  (cytosol)

9. Amylomaltase (maltotetraose), EC 2.4.1.25
   Maltose + Maltotetraose <=> D-Glucose + Maltopentaose  (cytosol)

10. Amylomaltase (maltopentaose), EC 2.4.1.25
   Maltose + Maltopentaose <=> D-Glucose + Maltohexaose  (cytosol)

11. Protein-N(pai)-phosphohistidine:sugar N(pai)-phosphotransferase, EC 2.7.1.69
   H+ + Maltose + Protein N-pros-phosphohistidine => maltose-6-phosphate + Protein histidine  (cytosol)